De Novo Triacylglycerol Biosynthesis TG(16:1(9Z)/18:3(9Z,12Z,15Z)/20:5(5Z,8Z,11Z,14Z,17Z)) (SMP0089629, PW090649)

Organism: Rattus norvegicus
Category: Metabolic

Reactions and transport:
1. NADH + Dihydroxyacetone phosphate + Hydrogen Ion => NAD + Glycerol 3-phosphate; catalyst: Glycerol-3-phosphate dehydrogenase [NAD(+)], cytoplasmic (Gpd1l)
2. Palmitoleyl-CoA + Glycerol 3-phosphate => Coenzyme A + LPA(16:1(9Z)/0:0); catalyst: Glycerol-3-phosphate acyltransferase 2, mitochondrial (Gpat2)
3. Transport: LPA(16:1(9Z)/0:0) [Mitochondrial Outer Membrane] => LPA(16:1(9Z)/0:0) [Endoplasmic Reticulum Membrane]
4. LPA(16:1(9Z)/0:0) + alpha-Linolenoyl-CoA => Coenzyme A + PA(16:1(9Z)/18:3(9Z,12Z,15Z)); catalyst: 1-acylglycerol-3-phosphate O-acyltransferase 1
5. Water + PA(16:1(9Z)/18:3(9Z,12Z,15Z)) => DG(16:1(9Z)/18:3(9Z,12Z,15Z)/0:0) + Phosphate; catalyst: Lipin 2
6. Eicosapentaenoyl-CoA + DG(16:1(9Z)/18:3(9Z,12Z,15Z)/0:0) => TG(16:1(9Z)/18:3(9Z,12Z,15Z)/20:5(5Z,8Z,11Z,14Z,17Z)) + Coenzyme A; catalyst: Diacylglycerol O-acyltransferase (Dgat1)

Linked pathways:
Glycolysis via Dihydroxyacetone phosphate

Proteins:
Glycerol-3-phosphate dehydrogenase [NAD(+)] (Gpd1l, D3ZAP9); Glycerol-3-phosphate acyltransferase 2, mitochondrial (Gpat2, D3ZI76); 1-acylglycerol-3-phosphate O-acyltransferase 1; Lipin 2; Diacylglycerol O-acyltransferase 1 (Dgat1, Q9ERM3)

Metabolites:
Coenzyme A; DG(16:1(9Z)/18:3(9Z,12Z,15Z)/0:0); Dihydroxyacetone phosphate; Eicosapentaenoyl-CoA; Glycerol 3-phosphate; Hydrogen Ion; LPA(16:1(9Z)/0:0); NAD; NADH; PA(16:1(9Z)/18:3(9Z,12Z,15Z)); Palmitoleyl-CoA; Phosphate; TG(16:1(9Z)/18:3(9Z,12Z,15Z)/20:5(5Z,8Z,11Z,14Z,17Z)); Water; alpha-Linolenoyl-CoA

Description:
A triglyceride (TG, triacylglycerol, TAG, or triacylglyceride) is an ester derived from glycerol and three fatty acids. Triglycerides are the main constituents of body fat in humans and other animals, as well as vegetable fat. They are also present in the blood to enable the bidirectional transference of adipose fat and blood glucose from the liver, and are a major component of human skin oils (Wikipedia). De novo biosynthesis of triglycerides is also known as the phosphatidic acid pathway, and it is mainly associated with the liver and adipose tissue. All membrane-localized enzymes are coloured dark green in the image. First, dihydroxyacetone phosphate (or glycerone phosphate) from glycolysis is used by the cytosolic enzyme glycerol-3-phosphate dehydrogenase [NAD(+)] to synthesize sn-glycerol 3-phosphate. Second, the mitochondrial outer membrane enzyme glycerol-3-phosphate acyltransferase esterifies an acyl-group to the sn-1 position of sn-glycerol 3-phosphate to form 1-acyl-sn-glycerol 3-phosphate (lysophosphatidic acid or LPA). The next three steps are localized to the endoplasmic reticulum membrane. The enzyme 1-acyl-sn-glycerol-3-phosphate acyltransferase converts LPA into phosphatidic acid (1,2-diacyl-sn-glycerol 3-phosphate) by esterifying an acyl-group to the sn-2 position of the glycerol backbone. Next, magnesium-dependent phosphatidate phosphatase catalyzes the conversion of phosphatidic acid into diacylglycerol. Last, the enzyme diacylglycerol O-acyltransferase synthesizes triacylglycerol from diacylglycerol and a fatty acyl-CoA.